GCA_000026225.1 (dienerlab/2026_strain_course): NAD salvage pathway IV (from nicotinamide riboside)
Organism: an organism or community that the file does not name
4 reactions and 2 genes.

1. ATP:N-ribosylnicotinamide 5'-phosphotransferase (rxn01671_c0), EC 2.7.1.22
   ATP + N-Ribosylnicotinamide => H+ + ADP + Nicotinamide ribonucleotide  (cytosol)
   Genes: CU928158_2_4248
   KEGG R02324; MetaNetX MNXR104069

2. ATP:nicotinamide-nucleotide adenylyltransferase (rxn00105_c0), EC 2.7.7.1
   ATP + Nicotinamide ribonucleotide <=> PPi + NAD  (cytosol)
   Genes: CU928158_2_2341 or CU928158_2_4248
   KEGG R00137; MetaNetX MNXR95841

3. ATP:beta-D-ribosylnicotinate 5-phosphotransferase (rxn02401_c0), EC 2.7.1.22
   ATP + Nicotinate D-ribonucleoside => H+ + ADP + Nicotinate ribonucleotide  (cytosol)
   Genes: CU928158_2_4248
   KEGG R03347; MetaNetX MNXR101960

4. ATP:nicotinamide-nucleotide adenylyltransferase (rxn02155_c0), EC 2.7.7.1
   ATP + Nicotinate ribonucleotide <=> PPi + Deamido-NAD  (cytosol)
   Genes: CU928158_2_2341 or CU928158_2_4248
   KEGG R03005; MetaNetX MNXR101978